Phospholipid Biosynthesis CL(19:0cycw7/19:0cycw7/14:0/15:0cycw5) (SMP0121760, PW123068)

Organism: Pseudomonas aeruginosa
Category: Metabolic
Propagated by homology from PW001433

Description
Phospholipids are membrane components in P. aeruginosa. All phospholipids contain sn-glycerol-3-phosphate esterified with fatty acids at the sn-1 and sn-2 positions. The reaction starts from a glycerone phosphate (dihydroxyacetone phosphate) produced in glycolysis. The glycerone phosphate is transformed into an sn-glycerol 3-phosphate (glycerol 3 phosphate) by NADPH-driven glycerol-3-phosphate dehydrogenase. sn-Glycerol 3-phosphate is transformed to a 1-acyl-sn-glycerol 3-phosphate (lysophosphatidic acid). This can be achieved by an sn-glycerol-3-phosphate acyltransferase that interacts either with a long-chain acyl-CoA or with an acyl-[acp]. The 1-acyl-sn-glycerol 3-phosphate is transformed into a 1,2-diacyl-sn-glycerol 3-phosphate (phosphatidic acid) through a 1-acylglycerol-3-phosphate O-acyltransferase. This compound is then converted into a CPD-diacylglycerol through a CTP phosphatidate cytididyltransferase. CPD-diacylglycerol can be transformed either into an L-1-phosphatidylserine or an L-1-phosphatidylglycerol-phosphate through a phosphatidylserine synthase or a phosphatidylglycerophosphate synthase, respectively. The L-1-phosphatidylserine transforms into L-1-phosphatidylethanolamine through a phosphatidylserine decarboxylase. On the other hand, L-1-phosphatidylglycerol-phosphate gets transformed into an L-1-phosphatidyl-glycerol through a phosphatidylglycerophosphatase. These 2 products combine to produce a cardiolipin and an ethanolamine. The L-1 phosphatidyl-glycerol can also interact with cardiolipin synthase resulting in a glycerol and a cardiolipin.

Steps
1. Dihydroxyacetone phosphate + Hydrogen Ion + NADPH => NADP + Glycerol 3-phosphate; catalysed by glycerol-3-phosphate dehydrogenase (aerobic); EC 1.1.1.94
2. CDP-DG(14:0/15:0cycw5) + Glycerol 3-phosphate => Cytidine monophosphate + Hydrogen Ion + PGP(14:0/15:0cycw5); EC 2.7.8.5
3. Water + PGP(14:0/15:0cycw5) => PG(14:0/15:0cycw5) + Phosphate; catalysed by phosphatidylglycerophosphatase
4. PG(14:0/15:0cycw5) + PG(19:0cycw7/19:0cycw7) => Glycerol + CL(19:0cycw7/19:0cycw7/14:0/15:0cycw5); catalysed by cardiolipin synthase (clsA); EC 2.7.8.-
5. acyl-[acp] + Glycerol 3-phosphate => a holo-[acyl-carrier protein] + LPA(19:0cycw7/0:0); catalysed by Glycerol-3-phosphate acyltransferase (plsB); EC 2.3.1.15
6. LPA(19:0cycw7/0:0) + acyl-[acp] => a holo-[acyl-carrier protein] + PA(19:0cycw7/19:0cycw7); EC 2.3.1.51
7. Cytidine triphosphate + Hydrogen Ion + PA(19:0cycw7/19:0cycw7) => CDP-DG(19:0cycw7/19:0cycw7) + Pyrophosphate
8. CDP-DG(19:0cycw7/19:0cycw7) + L-Serine => Cytidine monophosphate + PS(19:0cycw7/19:0cycw7) + Hydrogen Ion
9. PS(19:0cycw7/19:0cycw7) + Hydrogen Ion => PE(19:0cycw7/19:0cycw7) + Carbon dioxide; catalysed by Phosphatidylserine decarboxylase proenzyme (psd)
10. PG(14:0/15:0cycw5) + PE(19:0cycw7/19:0cycw7) => Ethanolamine + CL(19:0cycw7/19:0cycw7/14:0/15:0cycw5)
11. LPA(19:0cycw7/0:0) + 11,12-Methyleneoctadecanoyl-CoA => Coenzyme A + PA(19:0cycw7/19:0cycw7)
12. 11,12-Methyleneoctadecanoyl-CoA + Glycerol 3-phosphate => Coenzyme A + LPA(19:0cycw7/0:0); catalysed by Glycerol-3-phosphate acyltransferase (plsB)

Linked pathways
Glycolysis and Pyruvate Dehydrogenase (SMP0000807) via Dihydroxyacetone phosphate

Proteins
Cardiolipin synthase A (clsA, B7V5T6); acyl-[acp]; Phosphatidylserine decarboxylase proenzyme (psd, A6VD70); Glycerol-3-phosphate acyltransferase (plsB, B7V2U0)

Metabolites
11,12-Methyleneoctadecanoyl-CoA; CDP-DG(14:0/15:0cycw5); CDP-DG(19:0cycw7/19:0cycw7); CL(19:0cycw7/19:0cycw7/14:0/15:0cycw5); Carbon dioxide; Coenzyme A; Cytidine monophosphate; Cytidine triphosphate; Dihydroxyacetone phosphate; Ethanolamine; Glycerol; Glycerol 3-phosphate; Hydrogen Ion; L-Serine; LPA(19:0cycw7/0:0); NADP; NADPH; PA(19:0cycw7/19:0cycw7); PE(19:0cycw7/19:0cycw7); PG(14:0/15:0cycw5); PG(19:0cycw7/19:0cycw7); PGP(14:0/15:0cycw5); PS(19:0cycw7/19:0cycw7); Phosphate; Pyrophosphate; Water; a holo-[acyl-carrier protein]